blankName (saracardoso/Metabolic_Models): Omega-6 fatty acid metabolism
Organism: Homo sapiens
39 reactions and 38 genes.

reaction | equation | compartment | EC | gene rule | PMID
MAR02368 | H+ + linoleoyl-CoA + NADPH + O2 → gamma-linolenoyl-CoA + 2 H2O + NADP+ | cytosol | 1.14.19.3 | FADS2 or FADS1 or FADS3 | - Closed in the default model.
MAR02371 | gamma-linolenoyl-CoA + H+ + malonyl-CoA → 3-oxo-dihomo-gamma-linolenoyl-CoA + CO2 + CoA | cytosol | 2.3.1.199 | ELOVL5 or ELOVL1 or ELOVL4 or ELOVL3 or ELOVL7 or ELOVL6 or ELOVL2 | 10970790, 10970790
MAR02374 | 3-oxo-dihomo-gamma-linolenoyl-CoA + H+ + NADPH → 3(S)-hydroxy-dihomo-gamma-linolenoyl-CoA + NADP+ | cytosol | - | - | -
MAR02376 | 3(S)-hydroxy-dihomo-gamma-linolenoyl-CoA → H2O + trans-2-cis,cis,cis-8,11,14-eicosatetraenoyl-CoA | cytosol | - | - | -
MAR02378 | H+ + NADPH + trans-2-cis,cis,cis-8,11,14-eicosatetraenoyl-CoA → dihomo-gamma-linolenoyl-CoA + NADP+ | cytosol | 1.3.1.93 | TECR or TECRL | 10970790, 10970790
MAR02380 | dihomo-gamma-linolenoyl-CoA + H+ + NADPH + O2 → arachidonyl-CoA + 2 H2O + NADP+ | cytosol | 1.14.19.- | FADS2 or FADS1 or FADS3 | -
MAR02383 | arachidonyl-CoA + H+ + malonyl-CoA → 3-oxo-docosa-7,10,13,16-all-cis-tetraenoyl-CoA + CO2 + CoA | cytosol | 2.3.1.199 | ELOVL5 or ELOVL1 or ELOVL4 or ELOVL3 or ELOVL7 or ELOVL6 or ELOVL2 | 10970790, 10970790
MAR02387 | 3-oxo-docosa-7,10,13,16-all-cis-tetraenoyl-CoA + H+ + NADPH → 3(S)-hydroxy-docosa-7,10,13,16-all-cis-tetraenoyl-CoA + NADP+ | cytosol | 1.1.1.330 | HSD17B12 | 10970790, 10970790
MAR02389 | 3(S)-hydroxy-docosa-7,10,13,16-all-cis-tetraenoyl-CoA → (2E,7Z,10Z,13Z,16Z)-docosapentaenoyl-CoA + H2O | cytosol | 4.2.1.134 | HACD3 or HIGD2A or HACD1 or HACD4 or HACD2 | 10970790, 10970790
MAR02391 | (2E,7Z,10Z,13Z,16Z)-docosapentaenoyl-CoA + H+ + NADPH → (7Z,10Z,13Z,16Z)-docosatetraenoyl-CoA + NADP+ | cytosol | - | - | -
MAR02393 | (7Z,10Z,13Z,16Z)-docosatetraenoyl-CoA + H+ + NADPH + O2 → (4Z,7Z,10Z,13Z,16Z)-docosapentaenoyl-CoA + 2 H2O + NADP+ | cytosol | - | - | - Closed in the default model.
MAR02395 | (7Z,10Z,13Z,16Z)-docosatetraenoyl-CoA + H+ + malonyl-CoA → 3-oxo-tetracosa-9,12,15,18-all-cis-tetraenoyl-CoA + CO2 + CoA | cytosol | 2.3.1.199 | ELOVL5 or ELOVL1 or ELOVL4 or ELOVL3 or ELOVL7 or ELOVL6 or ELOVL2 | -
MAR02397 | 3-oxo-tetracosa-9,12,15,18-all-cis-tetraenoyl-CoA + H+ + NADPH → 3(S)-hydroxy-tetracosa-12,15,18,21-all-cis-tetraenoyl-CoA + NADP+ | cytosol | 1.1.1.330 | HSD17B12 | 10970790, 10970790
MAR02399 | 3(S)-hydroxy-tetracosa-12,15,18,21-all-cis-tetraenoyl-CoA → 2-trans-9,12,15,18-all-cis-tetracosapentaenoyl-CoA + H2O | cytosol | 4.2.1.134 | HACD3 or HIGD2A or HACD1 or HACD4 or HACD2 | 10970790, 10970790
MAR02401 | 2-trans-9,12,15,18-all-cis-tetracosapentaenoyl-CoA + H+ + NADPH → (9Z,12Z,15Z,18Z)-tetracosatetraenoyl-CoA + NADP+ | cytosol | 1.3.1.93 | TECR or TECRL | 10970790, 10970790
MAR02403 | (9Z,12Z,15Z,18Z)-tetracosatetraenoyl-CoA + H+ + NADPH + O2 → (6Z,9Z,12Z,15Z,18Z)-tetracosapentaenoyl-CoA + 2 H2O + NADP+ | cytosol | - | - | -
MAR02415 | dihomo-gamma-linolenoyl-CoA + H+ + malonyl-CoA → 3-oxo-docosa-cis,cis,cis-10,13,16-trienoyl-CoA + CO2 + CoA | cytosol | 2.3.1.199 | ELOVL5 or ELOVL1 or ELOVL4 or ELOVL3 or ELOVL7 or ELOVL6 or ELOVL2 | 10970790, 10970790
MAR02417 | 3-oxo-docosa-cis,cis,cis-10,13,16-trienoyl-CoA + H+ + NADPH → 3(S)-hydroxy-10,13,16-all-cis-docosatrienoyl-CoA + NADP+ | cytosol | 1.1.1.330 | HSD17B12 | 10970790, 10970790
MAR02419 | 3(S)-hydroxy-10,13,16-all-cis-docosatrienoyl-CoA → H2O + trans,cis,cis,cis-2,10,13,16-docosatetraenoyl-CoA | cytosol | 4.2.1.134 | HACD3 or HIGD2A or HACD1 or HACD4 or HACD2 | 10970790, 10970790
MAR02421 | H+ + NADPH + trans,cis,cis,cis-2,10,13,16-docosatetraenoyl-CoA → 10,13,16-docosatrienoyl-CoA + NADP+ | cytosol | 1.3.1.93 | TECR or TECRL | 10970790, 10970790
MAR02408 | (6Z,9Z,12Z,15Z,18Z)-tetracosapentaenoyl-CoA + O2 → H2O2 + trans-2-all-cis-6,9,12,15,18-tetracosahexaenoyl-CoA | peroxisome | 1.3.3.6 | ACOX3 or ACOX1 | 11734209, 11734209
MAR02409 | H2O + trans-2-all-cis-6,9,12,15,18-tetracosahexaenoyl-CoA → 3(S)-hydroxy-tetracosa-6,9,12,15,18-all-cis-pentaenoyl-CoA | peroxisome | 4.2.1.17 | HADHA and EHHADH and ECI1 and ECI2 | 11734209, 11734209
MAR02410 | 3(S)-hydroxy-tetracosa-6,9,12,15,18-all-cis-pentaenoyl-CoA + NAD+ → 3-oxo-all-cis-6,9,12,15,18-tetracosapentaenoyl-CoA + H+ + NADH | peroxisome | 1.1.1.35, 1.1.1.211 | ACAA1 and EHHADH and HSD17B4 | 11734209, 11734209
MAR02411 | 3-oxo-all-cis-6,9,12,15,18-tetracosapentaenoyl-CoA + CoA → (4Z,7Z,10Z,13Z,16Z)-docosapentaenoyl-CoA + acetyl-CoA | peroxisome | 2.3.1.16 | ACAA1 and MYO5B | 11734209, 11734209 Closed in the default model.
MAR02423 | H+ + linoleoyl-CoA + malonyl-CoA → 3-oxoeicosa-cis,cis-11,14-dienoyl-CoA + CO2 + CoA | cytosol | 2.3.1.199 | ELOVL5 or ELOVL1 or ELOVL4 or ELOVL3 or ELOVL7 or ELOVL6 or ELOVL2 | 10970790, 10970790
MAR02426 | 3-oxoeicosa-cis,cis-11,14-dienoyl-CoA + H+ + NADPH → (3S)-hydroxy-eicosa-cis,cis-11,14-dienoyl-CoA + NADP+ | cytosol | 1.1.1.330 | HSD17B12 | 10970790, 10970790
MAR02428 | (3S)-hydroxy-eicosa-cis,cis-11,14-dienoyl-CoA → H2O + trans,cis,cis-2,11,14-eicosatrienoyl-CoA | cytosol | 4.2.1.134 | HACD3 or HIGD2A or HACD1 or HACD4 or HACD2 | 10970790, 10970790
MAR02430 | H+ + NADPH + trans,cis,cis-2,11,14-eicosatrienoyl-CoA → (11Z,14Z)-eicosadienoyl-CoA + NADP+ | cytosol | 1.3.1.93 | TECR or TECRL | 10970790, 10970790
MAR02433 | (11Z,14Z)-eicosadienoyl-CoA + H+ + malonyl-CoA → 3-oxodocasa-cis,cis-13,16-dienoyl-CoA + CO2 + CoA | cytosol | 2.3.1.199 | ELOVL5 or ELOVL1 or ELOVL4 or ELOVL3 or ELOVL7 or ELOVL6 or ELOVL2 | 10970790, 10970790
MAR02434 | 3-oxodocasa-cis,cis-13,16-dienoyl-CoA + H+ + NADPH → (3S)-hydroxy-docasa-cis,cis-13,16-dienoyl-CoA + NADP+ | cytosol | 1.1.1.330 | HSD17B12 | 10970790, 10970790
MAR02435 | (3S)-hydroxy-docasa-cis,cis-13,16-dienoyl-CoA → H2O + trans,cis,cis-2,13,16-docasatrienoyl-CoA | cytosol | 4.2.1.134 | HACD3 or HIGD2A or HACD1 or HACD4 or HACD2 | 10970790, 10970790
MAR02436 | H+ + NADPH + trans,cis,cis-2,13,16-docasatrienoyl-CoA → (13Z,16Z)-docosadienoyl-CoA + NADP+ | cytosol | 1.3.1.93 | TECR or TECRL | 10970790, 10970790
MAR03452 | FAD + gamma-linolenoyl-CoA → (2E,6Z,9Z,12Z)-octadecatetraenoyl-CoA + FADH2 | mitochondria | 1.3.8.7, 1.3.8.8, 1.3.8.9, 1.3.99.- | ACADVL or ACADL or ACADM or ACAD9 | 10407780, 7775433
MAR03453 | (2E,6Z,9Z,12Z)-octadecatetraenoyl-CoA + H2O → 3(S)-hydroxy-(6Z,9Z,12Z)-octadecatrienoyl-CoA | mitochondria | 4.2.1.17 | HADHA and EHHADH and ECHS1 | 10407780, 7775433
MAR03454 | 3(S)-hydroxy-(6Z,9Z,12Z)-octadecatrienoyl-CoA + NAD+ ⇌ 3-oxo-(6Z,9Z,12Z)-octadecatrienoyl-CoA + H+ + NADH | mitochondria | 1.1.1.35, 1.1.1.211 | HSD17B10 and HADHA and HADH | 10407780, 7775433
MAR03455 | (4Z,7Z,10Z)-hexadecatrienoyl-CoA + acetyl-CoA ⇌ 3-oxo-(6Z,9Z,12Z)-octadecatrienoyl-CoA + CoA | mitochondria | 2.3.1.16, 1.1.1.211 | HADHA and HADHB and ACAA2 | 10407780, 7775433
MAR03456 | (4Z,7Z,10Z)-hexadecatrienoyl-CoA + O2 → (2E,4Z,7Z,10Z)-hexadecatetraenoyl-CoA + H2O2 | mitochondria | 1.3.8.7, 1.3.8.8, 1.3.8.9, 1.3.99.- | ACADVL or ACADL or ACADM or ACAD9 | 10407780, 7775433
MAR03457 | (2E,4Z,7Z,10Z)-hexadecatetraenoyl-CoA + H+ + NADPH ⇌ (3Z,7Z,10Z)-hexadecatrienoyl-CoA + NADP+ | mitochondria | 1.3.1.34 | DECR1 or DECR2 | 10407780, 7775433
MAR03458 | (3Z,7Z,10Z)-hexadecatrienoyl-CoA → trans,cis,cis-2,7,10-hexadecatrienoyl-CoA | mitochondria | 5.3.3.8 | ECI1 or ECI2 | 10407780, 7775433

Genes: FADS2, FADS1, FADS3, ELOVL5, ELOVL1, ELOVL4, ELOVL3, ELOVL7, ELOVL6, ELOVL2, TECR, TECRL, HSD17B12, HACD3, HIGD2A, HACD1, HACD4, HACD2, ACOX3, ACOX1, HADHA, EHHADH, ECI1, ECI2, ACAA1, HSD17B4, MYO5B, ACADVL, ACADL, ACADM, ACAD9, ECHS1, HSD17B10, HADH, HADHB, ACAA2, DECR1, DECR2